Lactobacillus johnsonii strain 987_LJOH (Tjmoutinho/Lactobacillus): superpathway of chorismate metabolism
Organism: Lactobacillus johnsonii
3 reactions and 1 gene.
The model file names no subsystems; reactions are grouped by the subsystem or pathway that their identifiers have in BiGG, VMH, KEGG or MetaCyc, so a group may be only a fragment of its pathway.

1. GTP 7,8-8,9-dihydrolase (rxn00299_c), EC 3.5.4.16
   H2O + GTP → Formate + H+ + 7,8-Dihydroneopterin 3'-triphosphate  (cytosol)
   Genes: 33959_._146_._peg_._607

2. 1,4-dihydroxy-2-naphthoate octaprenyltransferase (rxn08333_c), EC 2.5.1.74
   1-4-Dihydroxy-2-naphthoate + Farnesylfarnesylgeraniol → CO2 + PPi + 2-Demethylmenaquinol 8  (cytosol)

3. S-adenosylmethione:2-demthylmenaquinole methyltransferase (menaquinone 8) (rxn08130_c), EC 2.1.1.163
   S-Adenosyl-L-methionine + 2-Demethylmenaquinol 8 → S-Adenosyl-homocysteine + H+ + Menaquinol 8  (cytosol)